Phenylalanine metabolism in Bacillus thuringiensis Bt407
Subsystem of Path2Models BMID000000142354, a genome-scale metabolic model of Bacillus thuringiensis Bt407. It holds 12 reactions and 15 genes.
The model assigns no subsystems; reactions are grouped by the KEGG pathway of their KEGG reaction, so a group may be only a fragment of its pathway. Arrows are two-way because the pipeline did not curate directions.

reaction | equation | compartment | EC | gene rule | PMID
Phenylpyruvate:oxygen oxidoreductase (hydroxylating,decarboxylating) | CO(2) + (2-hydroxyphenyl)acetate <=> keto-phenylpyruvate + dioxygen | intracellular | 1.13.11.27 | BTB_c02550 | -
Phenethylamine:oxygen oxidoreductase (deaminating) | H2O + dioxygen + phenylethylamine <=> NH4(+) + hydrogen peroxide + phenylacetaldehyde | intracellular | 1.4.3.21, 1.4.3.22, 1.4.3.4, 1.4.3.6 | BTB_c19930 or BTB_c20850 | -
D-phenylalanine:acceptor oxidoreductase (deaminating) | H2O + D-phenylalanine zwitterion + an oxidized electron acceptor <=> NH4(+) + keto-phenylpyruvate + AH2 | intracellular | 1.4.99.1 | BTB_c28280 | -
2-phenylacetamide amidohydrolase | H(+) + H2O + 2-phenylacetamide <=> H(+) + NH4(+) + phenylacetate | intracellular | 3.5.1.4 | BTB_c19900 or BTB_c21270 or BTB_c26490 | -
L-phenylalanine:NAD+ oxidoreductase (deaminating) | H2O + NAD(+) + L-phenylalanine <=> H(+) + NADH(2-) + NH4(+) + keto-phenylpyruvate | intracellular | 1.4.1.20, 1.4.1.9 | BTB_c15590 or BTB_c15860 or BTB_c30700 | -
(S)-3-hydroxyacyl-CoA:NAD+ oxidoreductase | H(+) + NADH(2-) + 3-oxoadipyl-CoA(5-) <=> 3-hydroxyadipyl-CoA + NAD(+) | intracellular | 1.1.1.157, 1.1.1.35 | BTB_c55450 | -
acetaldehyde:NAD+ oxidoreductase (CoA-acetylating) | H(+) + NADH(2-) + acetyl-CoA(4-) <=> CoA + acetaldehyde + NAD(+) | intracellular | 1.2.1.10 | BTB_c45110 | -
L-Phenylalanine:oxygen oxidoreductase (deaminating) | H2O + dioxygen + L-phenylalanine <=> NH4(+) + keto-phenylpyruvate + hydrogen peroxide | intracellular | 1.4.3.2 | BTB_c15590 or BTB_c15860 or BTB_c30700 | -
L-Phenylalanine:2-oxoglutarate aminotransferase | 2-oxoglutarate + L-phenylalanine <=> keto-phenylpyruvate + L-glutamate | intracellular | 2.6.1.1, 2.6.1.24, 2.6.1.42, 2.6.1.5, 2.6.1.57, 2.6.1.58, 2.6.1.60, 2.6.1.7, 2.6.1.9 | BTB_c15590 or BTB_c30700 or BTB_c15860 | -
D-Phenylalanine:2-oxoglutarate aminotransferase | 2-oxoglutarate + D-phenylalanine zwitterion <=> keto-phenylpyruvate + D-glutamate | intracellular | 2.6.1.21 | BTB_c22860 or BTB_c54260 | -
L-phenylalanine:pyruvate aminotransferase | pyruvate + L-phenylalanine <=> keto-phenylpyruvate + L-alanine zwitterion | intracellular | 2.6.1.58 | BTB_c15590 or BTB_c15860 or BTB_c30700 | -
L-Phenylalanine,tetrahydrobiopterin:oxygen oxidoreductase (4-hydroxylating) | 5,6,7,8-tetrahydrobiopterin + dioxygen + L-phenylalanine <=> H2O + D-erythro-7,8-dihydrobiopterin + L-tyrosine zwitterion | intracellular | 1.14.16.1 | BTB_c44980 | -